One subsystem of AGORA2 Bacillus cereus VD196, a genome-scale metabolic model of Bacillus cereus VD196, version 2.01: 20 reactions and 56 genes.

reaction | equation | compartment | EC | gene rule | PMID
alpha-amino acid:NADP+ oxidoreductase (deaminating) | alpha-Amino acid + Water + Nicotinamide adenine dinucleotide phosphate <-> 2-Oxocarboxylate + Nicotinamide adenine dinucleotide phosphate - reduced + Ammonium | cytosol | - | WP_000171355.1 or IKE_RS25135 | -
L-amino-aicd:NAD+ oxidoreductase (deaminating) | Water + L-2-Amino acid + Nicotinamide adenine dinucleotide <-> 2-Oxocarboxylate + Nicotinamide adenine dinucleotide - reduced + Ammonium | cytosol | - | WP_000171355.1 or IKE_RS25135 | -
2-Oxo-acid carboxy-lyase | 2-Oxocarboxylate + proton <-> Aldehyde + Carbon dioxide | cytosol | - | IKE_RS07040 | -
primary_alcohol:NAD+ oxidoreductase | Primary alcohol + Nicotinamide adenine dinucleotide <-> Aldehyde + proton + Nicotinamide adenine dinucleotide - reduced | cytosol | - | WP_000438847.1 or WP_016124673.1 or IKE_RS08160 or WP_001158674.1 or IKE_RS06005 or IKE_RS24030 | -
D-Amino acid:pyruvate aminotransferase | D-Amino acid + proton + Pyruvate <-> 2-Oxocarboxylate + D-alanine | cytosol | - | WP_000312918.1 or WP_016124530.1 | -
ADP:alpha-D-aldose-1-phosphate adenylyltransferase | ADP + beta-L-Aldose 1-phosphate <-> ADP-aldose + hydrogenphosphate | cytosol | - | WP_016124316.1 | -
Amide hydrolase | Amide + Water <-> R total + Ammonium | cytosol | - | (WP_001003566.1 or IKE_RS17180 or IKE_RS06145) or (IKE_RS20285 or WP_000337599.1 or IKE_RS06700 or WP_000285231.1) or (WP_016124787.1 or IKE_RS08640 or IKE_RS10135 or WP_000346250.1 or WP_016124925.1 or IKE_RS11525) | -
cyclic 2,3-diphosphoglycerate synthase | 2,3-bisphosphonato-D-glycerate(5-) + ATP + proton <-> ADP + Cyclic 2,3-bisphospho-D-glycerate + hydrogenphosphate | cytosol | - | IKE_RS31695 or WP_000488386.1 | -
2-Deoxyribonucleoside triphosphate:oxydized-thioredoxin 2-oxidoreductase | 2-Deoxyribonucleoside triphosphate + Water + Oxidized thioredoxin <-> Ribonucleoside triphosphate + Reduced thioredoxin | cytosol | - | WP_000940078.1 | -
D-Glyceraldehyde 3-phosphate phosphatase | L-arginine + Glyceraldehyde 3-phosphate <-> proton + L-N2-(2-Carboxyethyl)arginine + hydrogenphosphate | cytosol | - | IKE_RS22655 or WP_000413254.1 or IKE_RS22415 or WP_000411274.1 | -
Carboxylic Acid Dissociation | Carbon dioxide + Water <-> proton + Bicarbonate | cytosol | 4.2.1.1 | (WP_000838159.1 or IKE_RS27135 or IKE_RS10675 or WP_016124822.1) or WP_000700131.1 | -
Peptidylproline Cis-Trans-Isomerase | Peptidylproline-(Omega=0) <-> Peptidylproline-(Omega=180) | cytosol | 5.2.1.8 | WP_002184154.1 or WP_001042609.1 or WP_001214207.1 or WP_000727348.1 | -
alcohol:NAD+ oxidoreductase | 2-Hydroxymethylnaphthalene + Nicotinamide adenine dinucleotide <-> 2-Naphthaldehyde + proton + Nicotinamide adenine dinucleotide - reduced | cytosol | - | IKE_RS24030 or IKE_RS06005 or WP_001158674.1 or IKE_RS08160 or WP_016124673.1 or WP_000438847.1 | -
alcohol:NAD+ oxidoreductase | 1-Hydroxymethylnaphthalene + Nicotinamide adenine dinucleotide <-> 1-Naphthaldehyde + proton + Nicotinamide adenine dinucleotide - reduced | cytosol | - | IKE_RS24030 or IKE_RS06005 or WP_001158674.1 or IKE_RS08160 or WP_000438847.1 or WP_016124673.1 | -
[Acetyl-CoA carboxylase] phosphate phosphohydrolase | [Acetyl-CoA carboxylase] phosphate + Water <-> [Acetyl-CoA carboxylase] + proton + hydrogenphosphate | cytosol | - | WP_000832373.1 or WP_000437802.1 | -
Peroxidase (Multiple Substrates) | Hydrogen peroxide + methanol -> formaldehyde + 2 Water | cytosol | 1.11.1.21, 1.11.1.6, 1.11.1.7 | WP_000348758.1 or WP_001069177.1 or IKE_RS00705 or IKE_RS19435 or WP_016124768.1 or IKE_RS27240 or WP_000500357.1 or IKE_RS27245 or IKE_RS09955 | -
Secondary_alcohol:NAD+ oxidoreductase | Secondary alcohol + Nicotinamide adenine dinucleotide <-> proton + Ketone + Nicotinamide adenine dinucleotide - reduced | cytosol | - | IKE_RS08160 or WP_001158674.1 or WP_000438847.1 or WP_016124673.1 or IKE_RS06005 or IKE_RS24030 | -
S-Adenosyl-L-methionine:tRNA (guanine-N1-)-methyltransferase | tRNA-Guanine + S-Adenosyl-L-methionine <-> S-Adenosyl-L-homocysteine + 4 proton + tRNA containing N1-methylguanine | cytosol | - | WP_000615206.1 | -
CTP:D-Tagatose 6-Phosphate 1-Phosphotransferase | D-tagatofuranose 6-phosphate(2-) + CTP <-> D-tagatofuranose 1,6-bisphosphate(4-) + CDP + proton | cytosol | - | WP_000148218.1 or IKE_RS23555 or IKE_RS23560 | -
ITP:D-Tagatose 6-Phosphate 1-Phosphotransferase | D-tagatofuranose 6-phosphate(2-) + ITP(3-) <-> D-tagatofuranose 1,6-bisphosphate(4-) + proton + IDP(3-) | cytosol | - | IKE_RS23555 or WP_000148218.1 or IKE_RS23560 | -

Genes: WP_000171355.1, IKE_RS25135, WP_016124316.1, WP_001003566.1, IKE_RS17180, IKE_RS06145, IKE_RS20285, WP_000337599.1, IKE_RS06700, WP_000285231.1, WP_016124787.1, IKE_RS08640, IKE_RS10135, WP_000346250.1, WP_016124925.1, IKE_RS11525, IKE_RS31695, WP_000488386.1, WP_000940078.1, IKE_RS22655, WP_000413254.1, IKE_RS22415, WP_000411274.1, WP_000838159.1, IKE_RS27135, IKE_RS10675, WP_016124822.1, WP_000700131.1, WP_002184154.1, WP_001042609.1, WP_001214207.1, WP_000727348.1, IKE_RS07040, IKE_RS24030, IKE_RS06005, WP_001158674.1, IKE_RS08160, WP_016124673.1, WP_000438847.1, WP_000832373.1, WP_000437802.1, WP_000348758.1, WP_001069177.1, IKE_RS00705, IKE_RS19435, WP_016124768.1, IKE_RS27240, WP_000500357.1, IKE_RS27245, IKE_RS09955, WP_000312918.1, WP_016124530.1, WP_000615206.1, WP_000148218.1, IKE_RS23555, IKE_RS23560

Subsystem: Miscellaneous